Steroid metabolism in Homo sapiens
Subsystem of ecModel_batch (SysBioChalmers/EnzymeConstrained_humanModels), a genome-scale metabolic model of Homo sapiens. It holds 76 reactions and 38 genes.

1. (No1) (HMR_1644No1)
   3alpha,7alpha,12alpha-trihydroxy-5beta-cholest-24-enoyl-CoA [mitochondria] + H2O [mitochondria] + 3.858e-09 prot_Q08426 [extracellular] + 3.858e-09 prot_P09110 [extracellular] + 3.858e-09 prot_P51659 [extracellular] → (24R,25R)3alpha,7alpha,12alpha,24-tetrahydroxy-5beta-cholestanoyl-CoA [mitochondria]
   Genes: ACAA1 and EHHADH and HSD17B4

2. (No1) (HMR_1651No1)
   (24R,25R)3alpha,7alpha,12alpha,24-tetrahydroxy-5beta-cholestanoyl-CoA [mitochondria] + NAD+ [mitochondria] + 1.5288e-07 prot_P40939 [extracellular] + 1.5288e-07 prot_Q16836 [extracellular] + 1.5288e-07 prot_Q99714 [extracellular] → 3alpha,7alpha,12alpha-trihydroxy-5beta-24-oxocholestanoyl-CoA [mitochondria] + H+ [mitochondria] + NADH [mitochondria]
   Genes: HSD17B10 and HADHA and HADH

3. (reversible) (No1) (HMR_1651_REVNo1)
   3alpha,7alpha,12alpha-trihydroxy-5beta-24-oxocholestanoyl-CoA [mitochondria] + H+ [mitochondria] + NADH [mitochondria] + 5.4466e-07 prot_P40939 [extracellular] + 5.4466e-07 prot_Q16836 [extracellular] + 5.4466e-07 prot_Q99714 [extracellular] → (24R,25R)3alpha,7alpha,12alpha,24-tetrahydroxy-5beta-cholestanoyl-CoA [mitochondria] + NAD+ [mitochondria]
   Genes: HSD17B10 and HADHA and HADH

4. (arm) (arm_HMR_1927)
   cholesterol + H+ + NADPH + O2 → pmet_HMR_1927  (mitochondria)
   Genes: COQ6 or CYP2E1 or CYP4V2

5. (No1) (HMR_1927No1)
   1.177e-05 prot_Q9Y2Z9 [extracellular] + pmet_HMR_1927 [mitochondria] → 22beta-hydroxycholesterol [mitochondria] + H2O [mitochondria] + NADP+ [mitochondria]
   Genes: COQ6

6. (No2) (HMR_1927No2)
   1.177e-05 prot_P05181 [extracellular] + pmet_HMR_1927 [mitochondria] → 22beta-hydroxycholesterol [mitochondria] + H2O [mitochondria] + NADP+ [mitochondria]
   Genes: CYP2E1

7. (No3) (HMR_1927No3)
   pmet_HMR_1927 [mitochondria] + 1.177e-05 prot_Q6ZWL3 [extracellular] → 22beta-hydroxycholesterol [mitochondria] + H2O [mitochondria] + NADP+ [mitochondria]
   Genes: CYP4V2

8. (No1) (HMR_4766No1)
   bilirubin [endoplasmic reticulum] + 2 UDP-glucuronate [endoplasmic reticulum] + 1.9399e-07 prot_P19224 [extracellular] → bilirubin-bisglucuronoside [endoplasmic reticulum] + 2 UDP [endoplasmic reticulum]
   Genes: UGT1A6

9. (No1) (HMR_7945No1)
   estrone 3-sulfate [endoplasmic reticulum] + H2O [endoplasmic reticulum] + 4.2867e-05 prot_P08842 [extracellular] → estrone [endoplasmic reticulum] + H+ [endoplasmic reticulum] + sulfate [endoplasmic reticulum]
   Genes: STS

10. (No1) (HMR_7962No1)
   estrone [endoplasmic reticulum] + UDP-glucuronate [endoplasmic reticulum] + 1.9399e-07 prot_P22309 [extracellular] → estrone-glucuronide [endoplasmic reticulum] + UDP [endoplasmic reticulum]
   Genes: UGT1A1

11. (arm) (arm_HMR_7968)
   estrone + H+ + NADH → pmet_HMR_7968  (endoplasmic reticulum)
   Genes: HSD17B1 or HSD17B7 or HSD17B12 or HSD17B11 or HSD17B8

12. (No1) (HMR_7968No1)
   pmet_HMR_7968 [endoplasmic reticulum] + 4.7893e-05 prot_P14061 [extracellular] → estradiol-17beta [endoplasmic reticulum] + NAD+ [endoplasmic reticulum]
   Genes: HSD17B1

13. ESTRr
   estradiol-17beta + H+ + NADPH + O2 → estriol + H2O + NADP+  (endoplasmic reticulum)

14. (No1) (HMR_7984No1)
   estriol [endoplasmic reticulum] + UDP-glucuronate [endoplasmic reticulum] + 1.9399e-07 prot_Q9BY64 [extracellular] → 16-glucuronide-estriol [endoplasmic reticulum] + UDP [endoplasmic reticulum]
   Genes: UGT2B28

15. (No2) (HMR_7968No2)
   pmet_HMR_7968 [endoplasmic reticulum] + 4.7893e-05 prot_P56937 [extracellular] → estradiol-17beta [endoplasmic reticulum] + NAD+ [endoplasmic reticulum]
   Genes: HSD17B7

16. (No3) (HMR_7968No3)
   5.4466e-07 prot_Q53GQ0 [extracellular] + pmet_HMR_7968 [endoplasmic reticulum] → estradiol-17beta [endoplasmic reticulum] + NAD+ [endoplasmic reticulum]
   Genes: HSD17B12

17. (No4) (HMR_7968No4)
   4.7893e-05 prot_Q8NBQ5 [extracellular] + pmet_HMR_7968 [endoplasmic reticulum] → estradiol-17beta [endoplasmic reticulum] + NAD+ [endoplasmic reticulum]
   Genes: HSD17B11

18. (No5) (HMR_7968No5)
   5.4466e-07 prot_Q92506 [extracellular] + pmet_HMR_7968 [endoplasmic reticulum] → estradiol-17beta [endoplasmic reticulum] + NAD+ [endoplasmic reticulum]
   Genes: HSD17B8

19. (arm) (arm_HMR_2041)
   estrone [endoplasmic reticulum] + H+ [cytosol] + NADPH [endoplasmic reticulum] → pmet_HMR_2041 [endoplasmic reticulum]
   Genes: HSD17B1 or HSD17B7 or HSD17B12 or HSD17B11 or HSD17B8

20. (No1) (HMR_2041No1)
   4.7893e-05 prot_P14061 [extracellular] + pmet_HMR_2041 [endoplasmic reticulum] → estradiol-17beta [endoplasmic reticulum] + NADP+ [endoplasmic reticulum]
   Genes: HSD17B1

21. (No2) (HMR_2041No2)
   4.7893e-05 prot_P56937 [extracellular] + pmet_HMR_2041 [endoplasmic reticulum] → estradiol-17beta [endoplasmic reticulum] + NADP+ [endoplasmic reticulum]
   Genes: HSD17B7

22. (No3) (HMR_2041No3)
   1.5518e-06 prot_Q53GQ0 [extracellular] + pmet_HMR_2041 [endoplasmic reticulum] → estradiol-17beta [endoplasmic reticulum] + NADP+ [endoplasmic reticulum]
   Genes: HSD17B12

23. (No4) (HMR_2041No4)
   4.7893e-05 prot_Q8NBQ5 [extracellular] + pmet_HMR_2041 [endoplasmic reticulum] → estradiol-17beta [endoplasmic reticulum] + NADP+ [endoplasmic reticulum]
   Genes: HSD17B11

24. (No5) (HMR_2041No5)
   1.5518e-06 prot_Q92506 [extracellular] + pmet_HMR_2041 [endoplasmic reticulum] → estradiol-17beta [endoplasmic reticulum] + NADP+ [endoplasmic reticulum]
   Genes: HSD17B8

25. Testicular 17-Beta-Hydroxysteroid Dehydrogenase (No1) (HSD17B7rNo1)
   estrone [endoplasmic reticulum] + H+ [endoplasmic reticulum] + NADPH [endoplasmic reticulum] + 4.7893e-05 prot_P56937 [extracellular] → estradiol-17beta [endoplasmic reticulum] + NADP+ [endoplasmic reticulum]
   Genes: HSD17B7

26. (No1) (HMR_7948No1)
   H2O [endoplasmic reticulum] + pregnenolone sulfate [endoplasmic reticulum] + 4.2867e-05 prot_P08842 [extracellular] → H+ [endoplasmic reticulum] + pregnenolone [endoplasmic reticulum] + sulfate [endoplasmic reticulum]
   Genes: STS

27. (No1) (HMR_7950No1)
   cholesterol-sulfate [endoplasmic reticulum] + H2O [endoplasmic reticulum] + 4.2867e-05 prot_P08842 [extracellular] → cholesterol [endoplasmic reticulum] + H+ [endoplasmic reticulum] + sulfate [endoplasmic reticulum]
   Genes: STS

28. (No1) (HMR_7952No1)
   dehydroepiandrosterone sulfate [endoplasmic reticulum] + H2O [endoplasmic reticulum] + 4.2867e-05 prot_P08842 [extracellular] → dehydroepiandrosterone [endoplasmic reticulum] + H+ [endoplasmic reticulum] + sulfate [endoplasmic reticulum]
   Genes: STS

29. (No1) (HMR_7954No1)
   dehydroepiandrosterone [endoplasmic reticulum] + NAD+ [endoplasmic reticulum] + 5.6805e-08 prot_P14060 [extracellular] → 4-androstene-3,17-dione [endoplasmic reticulum] + H+ [endoplasmic reticulum] + NADH [endoplasmic reticulum]
   Genes: HSD3B1

30. (arm) (arm_HMR_7940)
   4-androstene-3,17-dione + NADPH + 2 O2 → pmet_HMR_7940  (endoplasmic reticulum)
   Genes: CYP2E1 or CYP1B1 or CYP1A1 or CYP2U1 or CYP2S1 or CYP3A7-CYP3A51P

31. (No1) (HMR_7940No1)
   1.177e-05 prot_P05181 [extracellular] + pmet_HMR_7940 [endoplasmic reticulum] → estrone [endoplasmic reticulum] + formate [endoplasmic reticulum] + 2 H2O [endoplasmic reticulum] + NADP+ [endoplasmic reticulum]
   Genes: CYP2E1

32. (No2) (HMR_7940No2)
   2.1786e-05 prot_Q16678 [extracellular] + pmet_HMR_7940 [endoplasmic reticulum] → estrone [endoplasmic reticulum] + formate [endoplasmic reticulum] + 2 H2O [endoplasmic reticulum] + NADP+ [endoplasmic reticulum]
   Genes: CYP1B1

33. (No3) (HMR_7940No3)
   2.1786e-05 prot_P04798 [extracellular] + pmet_HMR_7940 [endoplasmic reticulum] → estrone [endoplasmic reticulum] + formate [endoplasmic reticulum] + 2 H2O [endoplasmic reticulum] + NADP+ [endoplasmic reticulum]
   Genes: CYP1A1

34. (No4) (HMR_7940No4)
   2.1786e-05 prot_Q7Z449 [extracellular] + pmet_HMR_7940 [endoplasmic reticulum] → estrone [endoplasmic reticulum] + formate [endoplasmic reticulum] + 2 H2O [endoplasmic reticulum] + NADP+ [endoplasmic reticulum]
   Genes: CYP2U1

35. (No5) (HMR_7940No5)
   2.1786e-05 prot_Q96SQ9 [extracellular] + pmet_HMR_7940 [endoplasmic reticulum] → estrone [endoplasmic reticulum] + formate [endoplasmic reticulum] + 2 H2O [endoplasmic reticulum] + NADP+ [endoplasmic reticulum]
   Genes: CYP2S1

36. (No1) (HMR_7955No1)
   4-androstene-3,17-dione [endoplasmic reticulum] + H+ [endoplasmic reticulum] + NADH [endoplasmic reticulum] + 0.0004067 prot_Q92506 [extracellular] → NAD+ [endoplasmic reticulum] + testosterone [endoplasmic reticulum]
   Genes: HSD17B8

37. (arm) (arm_HMR_7941)
   NADPH + 2 O2 + testosterone → pmet_HMR_7941  (endoplasmic reticulum)
   Genes: CYP2E1 or CYP1B1 or CYP1A1 or CYP2U1 or CYP2S1 or CYP3A7-CYP3A51P

38. (No1) (HMR_7941No1)
   1.177e-05 prot_P05181 [extracellular] + pmet_HMR_7941 [endoplasmic reticulum] → estradiol-17beta [endoplasmic reticulum] + formate [endoplasmic reticulum] + 2 H2O [endoplasmic reticulum] + NADP+ [endoplasmic reticulum]
   Genes: CYP2E1

39. (No2) (HMR_7941No2)
   2.1786e-05 prot_Q16678 [extracellular] + pmet_HMR_7941 [endoplasmic reticulum] → estradiol-17beta [endoplasmic reticulum] + formate [endoplasmic reticulum] + 2 H2O [endoplasmic reticulum] + NADP+ [endoplasmic reticulum]
   Genes: CYP1B1

40. (No3) (HMR_7941No3)
   2.1786e-05 prot_P04798 [extracellular] + pmet_HMR_7941 [endoplasmic reticulum] → estradiol-17beta [endoplasmic reticulum] + formate [endoplasmic reticulum] + 2 H2O [endoplasmic reticulum] + NADP+ [endoplasmic reticulum]
   Genes: CYP1A1

41. (No4) (HMR_7941No4)
   2.1786e-05 prot_Q7Z449 [extracellular] + pmet_HMR_7941 [endoplasmic reticulum] → estradiol-17beta [endoplasmic reticulum] + formate [endoplasmic reticulum] + 2 H2O [endoplasmic reticulum] + NADP+ [endoplasmic reticulum]
   Genes: CYP2U1

42. (No5) (HMR_7941No5)
   2.1786e-05 prot_Q96SQ9 [extracellular] + pmet_HMR_7941 [endoplasmic reticulum] → estradiol-17beta [endoplasmic reticulum] + formate [endoplasmic reticulum] + 2 H2O [endoplasmic reticulum] + NADP+ [endoplasmic reticulum]
   Genes: CYP2S1

43. (arm) (arm_HMR_7957)
   H+ + NADPH + O2 + testosterone → pmet_HMR_7957  (endoplasmic reticulum)
   Genes: CYP2E1 or CYP1B1 or CYP1A1 or CYP2U1 or CYP2S1 or CYP3A7-CYP3A51P

44. (No1) (HMR_7957No1)
   1.177e-05 prot_P05181 [extracellular] + pmet_HMR_7957 [endoplasmic reticulum] → 19-hydroxytestosterone [endoplasmic reticulum] + H2O [endoplasmic reticulum] + NADP+ [endoplasmic reticulum]
   Genes: CYP2E1

45. (No2) (HMR_7957No2)
   2.1786e-05 prot_Q16678 [extracellular] + pmet_HMR_7957 [endoplasmic reticulum] → 19-hydroxytestosterone [endoplasmic reticulum] + H2O [endoplasmic reticulum] + NADP+ [endoplasmic reticulum]
   Genes: CYP1B1

46. (No3) (HMR_7957No3)
   2.1786e-05 prot_P04798 [extracellular] + pmet_HMR_7957 [endoplasmic reticulum] → 19-hydroxytestosterone [endoplasmic reticulum] + H2O [endoplasmic reticulum] + NADP+ [endoplasmic reticulum]
   Genes: CYP1A1

47. (No4) (HMR_7957No4)
   2.1786e-05 prot_Q7Z449 [extracellular] + pmet_HMR_7957 [endoplasmic reticulum] → 19-hydroxytestosterone [endoplasmic reticulum] + H2O [endoplasmic reticulum] + NADP+ [endoplasmic reticulum]
   Genes: CYP2U1

48. (No5) (HMR_7957No5)
   2.1786e-05 prot_Q96SQ9 [extracellular] + pmet_HMR_7957 [endoplasmic reticulum] → 19-hydroxytestosterone [endoplasmic reticulum] + H2O [endoplasmic reticulum] + NADP+ [endoplasmic reticulum]
   Genes: CYP2S1

49. (No1) (HMR_7959No1)
   testosterone [endoplasmic reticulum] + UDP-glucuronate [endoplasmic reticulum] + 1.9399e-07 prot_Q9BY64 [extracellular] → testosterone glucuronide [endoplasmic reticulum] + UDP [endoplasmic reticulum]
   Genes: UGT2B28

50. (No1) (HMR_7965No1)
   androsterone [endoplasmic reticulum] + UDP-glucuronate [endoplasmic reticulum] + 1.9399e-07 prot_Q9BY64 [extracellular] → androsterone-glucuronide [endoplasmic reticulum] + UDP [endoplasmic reticulum]
   Genes: UGT2B28

51. (No1) (HMR_7970No1)
   androsterone [endoplasmic reticulum] + H+ [endoplasmic reticulum] + NADPH [endoplasmic reticulum] + 1.5 O2 [endoplasmic reticulum] + 0.0001634 prot_P56937 [extracellular] → 16alpha-hydroxydehydroepiandrosterone [endoplasmic reticulum] + 2 H2O [endoplasmic reticulum] + NADP+ [endoplasmic reticulum]
   Genes: HSD17B7

52. (No1) (HMR_7980No1)
   etiocholanolone [endoplasmic reticulum] + UDP-glucuronate [endoplasmic reticulum] + 1.9399e-07 prot_P22309 [extracellular] → etiocholan-3alpha-ol-17-one 3-glucuronide [endoplasmic reticulum] + UDP [endoplasmic reticulum]
   Genes: UGT1A1

53. (No1) (HMR_7987No1)
   5-alpha-dihydrotestosterone [endoplasmic reticulum] + UDP-glucuronate [endoplasmic reticulum] + 1.9399e-07 prot_Q9BY64 [extracellular] → 5alpha-dihydrotestosterone-glucuronide [endoplasmic reticulum] + UDP [endoplasmic reticulum]
   Genes: UGT2B28

54. Estrogen Sulfotransferase (arm) (arm_ESTSULT)
   estrone + PAPS → pmet_ESTSULT  (cytosol)
   Genes: SULT1A1 or SULT1A3

55. Estrogen Sulfotransferase (No1) (ESTSULTNo1)
   0.0022401 prot_P50225 [extracellular] + pmet_ESTSULT [cytosol] → estrone 3-sulfate [cytosol] + H+ [cytosol] + PAP [cytosol]
   Genes: SULT1A1

56. Estrogen Sulfotransferase (No2) (ESTSULTNo2)
   0.0022401 prot_P0DMM9 [extracellular] + pmet_ESTSULT [cytosol] → estrone 3-sulfate [cytosol] + H+ [cytosol] + PAP [cytosol]
   Genes: SULT1A3

57. HMR_1924
   cholesterol + STAR → cholesterol-STAR  (cytosol)
   Genes: STARD7 or STARD8 or STARD13 or STARD9 or STARD4 or STARD10

58. (No1) (HMR_1920No1)
   cholesterol-sulfate [cytosol] + H2O [cytosol] + 4.2867e-05 prot_P08842 [extracellular] → cholesterol [cytosol] + H+ [cytosol] + sulfate [cytosol]
   Genes: STS

59. Steroid Sulfotransferase (No1) (CHSTEROLSULTNo1)
   cholesterol [cytosol] + PAPS [cytosol] + 0.0022401 prot_P0DMM9 [extracellular] → cholesterol-sulfate [cytosol] + H+ [cytosol] + PAP [cytosol]
   Genes: SULT1A3

60. (arm) (arm_HMR_2002)
   5alpha-pregnane-3,20-dione + NADP+ → pmet_HMR_2002  (cytosol)
   Genes: SRD5A3 or SRD5A1 or SRD5A2

61. (No1) (HMR_2002No1)
   pmet_HMR_2002 [cytosol] + 5.6632e-07 prot_Q9H8P0 [extracellular] → H+ [cytosol] + NADPH [cytosol] + progesterone [cytosol]
   Genes: SRD5A3

62. (No1) (HMR_7976No1)
   H+ [cytosol] + NADPH [cytosol] + progesterone [cytosol] + 0.00016835 prot_Q04828 [extracellular] → 20alpha-hydroxy-4-pregnen-3-one [cytosol] + NADP+ [cytosol]
   Genes: AKR1C1

63. (reversible) (arm) (arm_HMR_2002_REV)
   H+ + NADPH + progesterone → pmet_HMR_2002_REV  (cytosol)
   Genes: SRD5A3 or SRD5A1 or SRD5A2

64. (reversible) (No1) (HMR_2002_REVNo1)
   5.6632e-07 prot_Q9H8P0 [extracellular] + pmet_HMR_2002_REV [cytosol] → 5alpha-pregnane-3,20-dione [cytosol] + NADP+ [cytosol]
   Genes: SRD5A3

65. (reversible) (arm) (arm_HMR_2003_REV)
   5alpha-pregnane-3,20-dione + H+ + NADPH → pmet_HMR_2003_REV  (cytosol)
   Genes: AKR1C2 or AKR1C1 or AKR1C3

66. (reversible) (No1) (HMR_2003_REVNo1)
   0.0036075 prot_P52895 [extracellular] + pmet_HMR_2003_REV [cytosol] → 3alpha-hydroxy-5alpha-pregnan-20-one [cytosol] + NADP+ [cytosol]
   Genes: AKR1C2

67. (arm) (arm_HMR_2003)
   3alpha-hydroxy-5alpha-pregnan-20-one + NADP+ → pmet_HMR_2003  (cytosol)
   Genes: AKR1C2 or AKR1C1 or AKR1C3

68. (No1) (HMR_2003No1)
   pmet_HMR_2003 [cytosol] + 1.1067e-06 prot_P52895 [extracellular] → 5alpha-pregnane-3,20-dione [cytosol] + H+ [cytosol] + NADPH [cytosol]
   Genes: AKR1C2

69. (No2) (HMR_2003No2)
   0.00018275 prot_Q04828 [extracellular] + pmet_HMR_2003 [cytosol] → 5alpha-pregnane-3,20-dione [cytosol] + H+ [cytosol] + NADPH [cytosol]
   Genes: AKR1C1

70. (No3) (HMR_2003No3)
   pmet_HMR_2003 [cytosol] + 1.1067e-06 prot_P42330 [extracellular] → 5alpha-pregnane-3,20-dione [cytosol] + H+ [cytosol] + NADPH [cytosol]
   Genes: AKR1C3

71. (reversible) (No2) (HMR_2003_REVNo2)
   0.00019425 prot_Q04828 [extracellular] + pmet_HMR_2003_REV [cytosol] → 3alpha-hydroxy-5alpha-pregnan-20-one [cytosol] + NADP+ [cytosol]
   Genes: AKR1C1

72. (reversible) (No3) (HMR_2003_REVNo3)
   0.0036075 prot_P42330 [extracellular] + pmet_HMR_2003_REV [cytosol] → 3alpha-hydroxy-5alpha-pregnan-20-one [cytosol] + NADP+ [cytosol]
   Genes: AKR1C3

73. (reversible) (No2) (HMR_2002_REVNo2)
   5.6632e-07 prot_P18405 [extracellular] + pmet_HMR_2002_REV [cytosol] → 5alpha-pregnane-3,20-dione [cytosol] + NADP+ [cytosol]
   Genes: SRD5A1

74. (reversible) (No3) (HMR_2002_REVNo3)
   5.6632e-07 prot_P31213 [extracellular] + pmet_HMR_2002_REV [cytosol] → 5alpha-pregnane-3,20-dione [cytosol] + NADP+ [cytosol]
   Genes: SRD5A2

75. (No2) (HMR_2002No2)
   pmet_HMR_2002 [cytosol] + 5.6632e-07 prot_P18405 [extracellular] → H+ [cytosol] + NADPH [cytosol] + progesterone [cytosol]
   Genes: SRD5A1

76. (No3) (HMR_2002No3)
   pmet_HMR_2002 [cytosol] + 5.6632e-07 prot_P31213 [extracellular] → H+ [cytosol] + NADPH [cytosol] + progesterone [cytosol]
   Genes: SRD5A2